Pathway: Other glycan degradation - Mycoplasmoides gallisepticum NC08_2008.031-4-3P
KEGG pathway mgan00511
Organism: Mycoplasmoides gallisepticum NC08_2008.031-4-3P (Prokaryotes > Bacteria > Mycoplasmatota > Mycoplasmoides)
Projected from a reference pathway through KEGG orthologs, so not all of it need apply to this organism.
Class: Metabolism > Glycan biosynthesis and metabolism

[Genes]
HFMG08NCA_4259: sialidase [K01186; EC 3.2.1.18]
